PHAs Metabolism in Pantoea dispersa
Subsystem of Pantoea.dispersa_11_model (LanCong07/maize), a genome-scale metabolic model of Pantoea dispersa. It holds 4 reactions.
The model file names no subsystems; reactions are grouped by the subsystem or pathway that their identifiers have in BiGG, VMH, KEGG or MetaCyc, so a group may be only a fragment of its pathway.

1. R 3 Hydroxyacid Acyl CoA Synthetase  C101 (ACSPHAC101)
   3 Hydroxy 4Z decenic acid + ATP + CoA → 3 Hydroxy 4Z decenoyl CoA + AMP + Diphosphate  (cytosol)

2. 3 hydroxyacyl Coa dehydratase   R  3 hydroxy  4Z  decenyl CoA (RECOAH26)
   3 Hydroxy 4Z decenoyl CoA ⇌ 2 trans 4 cis decadienoyl CoA + H2O  (cytosol)

3. 3 hydroxyacyl Coa dehydratase   3R  3 hydroxydecanoyl CoA (RECOAH4)
   (R)-Hydroxydecanoyl-CoA ⇌ Trans-Dec-2-enoyl-CoA + H2O  (cytosol)

4. R hydroxy acyl CoA thioesterase  C100 (RHACOAE100)
   (R)-Hydroxydecanoyl-CoA + H2O → 3 hydroxydecanoic acid + CoA + H+  (cytosol)